# Degradation of aromatic compounds - Gordonia sp. NB41Y
KEGG pathway gon01220
Organism: Gordonia sp. NB41Y (Prokaryotes > Bacteria > Actinomycetota > Gordonia)
The steps and any description are KEGG's general ones. This genome's genes are matched to them by orthology.
Only part of this genome's gene assignments is listed here.
Class: Pathway map

[Reactions]
  4-Hydroxy-2-oxopentanoate => Pyruvate + Acetaldehyde. Acetaldehyde + Pyruvate <=> 4-Hydroxy-2-oxopentanoate (R00750, EC 4.1.3.39). Catalysed by 4-hydroxy 2-oxovalerate aldolase: dmpG (Q9K23_04870), dmpG (Q9K23_14155), dmpG (Q9K23_17865).
  Benzoate => (1R,6S)-1,6-Dihydroxycyclohexa-2,4-diene-1-carboxylate. Benzoate + NADH + H+ + Oxygen <=> (1R,6S)-1,6-Dihydroxycyclohexa-2,4-diene-1-carboxylate + NAD+ (R05621, EC 1.14.12.10). Catalysed by benzoate/toluate 1,2-dioxygenase subunit alpha: benA (Q9K23_06920); benzoate/toluate 1,2-dioxygenase subunit beta: benB (Q9K23_06925).
  Toluate => cis-1,2-Dihydroxy-4-methylcyclohexa-3,5-diene-1-carboxylate. Toluate + Oxygen + NADH + H+ <=> cis-1,2-Dihydroxy-4-methylcyclohexa-3,5-diene-1-carboxylate + NAD+ (R05290, EC 1.14.12.-). Catalysed by benzoate/toluate 1,2-dioxygenase subunit alpha: benA; benzoate/toluate 1,2-dioxygenase subunit beta: benB.
  o-Toluate => 1,2-Dihydroxy-6-methylcyclohexa-3,5-dienecarboxylate. o-Toluate + Oxygen + NADH + H+ <=> 1,2-Dihydroxy-6-methylcyclohexa-3,5-dienecarboxylate + NAD+ (R05428, EC 1.14.12.-). Catalysed by benzoate/toluate 1,2-dioxygenase subunit alpha: benA; benzoate/toluate 1,2-dioxygenase subunit beta: benB.
  m-Methylbenzoate => 1,6-Dihydroxy-5-methylcyclohexa-2,4-dienecarboxylate. m-Methylbenzoate + NADH + Oxygen + H+ <=> 1,6-Dihydroxy-5-methylcyclohexa-2,4-dienecarboxylate + NAD+ (R05665, EC 1.14.12.-). Catalysed by benzoate/toluate 1,2-dioxygenase subunit alpha: benA; benzoate/toluate 1,2-dioxygenase subunit beta: benB.
  (S)-5-Oxo-2,5-dihydrofuran-2-acetate <=> 2-Oxo-2,3-dihydrofuran-5-acetate (R06990, EC 5.3.3.4). Catalysed by muconolactone D-isomerase: catC (Q9K23_06905).
  Toluate => cis-1,2-Dihydroxy-4-methylcyclohexa-3,5-diene-1-carboxylate. Toluate + Oxygen + NADPH + H+ <=> cis-1,2-Dihydroxy-4-methylcyclohexa-3,5-diene-1-carboxylate + NADP+ (R05291, EC 1.14.12.-). Catalysed by benzoate/toluate 1,2-dioxygenase subunit alpha: benA; benzoate/toluate 1,2-dioxygenase subunit beta: benB.
  2-Carboxy-2,5-dihydro-5-oxofuran-2-acetate => 2-Oxo-2,3-dihydrofuran-5-acetate. 2-Carboxy-2,5-dihydro-5-oxofuran-2-acetate <=> 2-Oxo-2,3-dihydrofuran-5-acetate + CO2 (R03470, EC 4.1.1.44). Catalysed by 4-carboxymuconolactone decarboxylase: pcaC (Q9K23_00120).
  Benzoate => (1R,6S)-1,6-Dihydroxycyclohexa-2,4-diene-1-carboxylate. Benzoate + NADPH + H+ + Oxygen <=> (1R,6S)-1,6-Dihydroxycyclohexa-2,4-diene-1-carboxylate + NADP+ (R05622, EC 1.14.12.10). Catalysed by benzoate/toluate 1,2-dioxygenase subunit alpha: benA; benzoate/toluate 1,2-dioxygenase subunit beta: benB.
  2-Fluorobenzoate => 6-Fluorocyclohexadiene-cis,cis-1,2-diol-1-carboxylate. 2-Fluorobenzoate + NADH + H+ + Oxygen <=> 6-Fluorocyclohexadiene-cis,cis-1,2-diol-1-carboxylate + NAD+ (R08101, EC 1.14.12.10). Catalysed by benzoate/toluate 1,2-dioxygenase subunit alpha: benA; benzoate/toluate 1,2-dioxygenase subunit beta: benB.
  3-Fluorobenzoate => 5-Fluorocyclohexadiene-cis,cis-1,2-diol-1-carboxylate. 3-Fluorobenzoate + NADH + H+ + Oxygen <=> 5-Fluorocyclohexadiene-cis,cis-1,2-diol-1-carboxylate + NAD+ (R08109, EC 1.14.12.10). Catalysed by benzoate/toluate 1,2-dioxygenase subunit alpha: benA; benzoate/toluate 1,2-dioxygenase subunit beta: benB.
  4-Fluorobenzoate => 4-Fluorocyclohexadiene-cis,cis-1,2-diol-1-carboxylate. 4-Fluorobenzoate + NADH + H+ + Oxygen <=> 4-Fluorocyclohexadiene-cis,cis-1,2-diol-1-carboxylate + NAD+ (R08110, EC 1.14.12.10). Catalysed by benzoate/toluate 1,2-dioxygenase subunit alpha: benA; benzoate/toluate 1,2-dioxygenase subunit beta: benB.
